Clostridium_tetani_E88_SEED_model (yw595/SEED): Common Pathway For Synthesis of Aromatic Compounds (DAHP synthase to chorismate)
Organism: Clostridium tetani E88
7 reactions and 7 genes.

- NADP + Shikimate <-> NADPH + H+ + 3-Dehydroshikimate in the cytosol. Shikimate:NADP+ 5-oxidoreductase (EC 1.1.1.282), encoded by peg.981.
- H2O + Phosphoenolpyruvate + D-Erythrose4-phosphate -> Phosphate + H+ + DAHP in the cytosol. Phosphoenolpyruvate:D-erythrose-4-phosphate (EC 4.1.2.15), encoded by peg.1446.
- DAHP -> Phosphate + H+ + 5-Dehydroquinate in the cytosol. 2-Dehydro-3-deoxy-D-arabino-heptonate 7-phosphate phosphate-lyase (EC 4.2.3.4), encoded by peg.1448.
- 5-Dehydroquinate -> H2O + 3-Dehydroshikimate in the cytosol. 3-Dehydroquinate hydro-lyase (EC 4.2.1.10), encoded by peg.1423.
- ATP + Shikimate <-> ADP + 3-phosphoshikimate in the cytosol. ATP:shikimate 3-phosphotransferase (EC 2.7.1.71), encoded by peg.1424.
- Phosphoenolpyruvate + 3-phosphoshikimate <-> Phosphate + H+ + 5-O--1-Carboxyvinyl-3-phosphoshikimate in the cytosol. Phosphoenolpyruvate:3-phosphoshikimate (EC 2.5.1.19), encoded by peg.1445.
- 5-O--1-Carboxyvinyl-3-phosphoshikimate -> Phosphate + H+ + Chorismate in the cytosol. 5-O-(1-Carboxyvinyl)-3-phosphoshikimate phosphate-lyase (EC 4.2.3.5), encoded by peg.1887.

Genes: peg.981, peg.1445, peg.1448, peg.1423, peg.1446, peg.1887, peg.1424